Glycine and Serine Metabolism in an organism or community that the file does not name
Subsystem of ML_bin_33_pep (JianfengLiu1/Biohydrogen_GEMs_iMeta), a genome-scale metabolic model of an organism or community that the file does not name. It holds 12 reactions and 12 genes.
The model file names no subsystems; reactions are grouped by the subsystem or pathway that their identifiers have in BiGG, VMH, KEGG or MetaCyc, so a group may be only a fragment of its pathway.

reaction | equation | compartment | EC | gene rule | PMID
(S)-alpha-hydroxyglutarate dehydrogenase | (S)-2-Hydroxyglutarate + NAD+ ⇌ 2-Oxoglutarate + H+ + NADH | cytosol | 1.1.1.272, 1.1.1.399 | ML_bin_33_GM001427 | -
D-serine dehydrogenase | NADP+ + D-Serine ⇌ 2-Aminomalonate semialdehyde + H+ + NADPH | cytosol | - | ML_bin_33_GM000766 | -
L-serine dehydrogenase | NADP+ + L-Serine ⇌ 2-Aminomalonate semialdehyde + H+ + NADPH | cytosol | 1.1.1.276 | ML_bin_33_GM000766 | -
Glycine hydroxymethyltransferase, reversible | L-Serine + 5,6,7,8-Tetrahydrofolate ⇌ Glycine + H2O + 5,10-Methylenetetrahydrofolate | cytosol | 2.1.2.1 | ML_bin_33_GM001327 | -
Glycine C-acetyltransferase | Acetyl-CoA + Glycine ⇌ L-2-Amino-3-oxobutanoate + CoA | cytosol | 2.3.1.29, 2.3.1.37 | ML_bin_33_GM000178 or ML_bin_33_GM001912 | -
Glycerate kinase | ATP + (R)-Glycerate → D-Glycerate 2-phosphate + ADP + H+ | cytosol | 2.7.1.165, 2.7.1.31 | ML_bin_33_GM000529 | -
Homoserine dehydrogenase  NADH   irreversible | L-Aspartate 4-semialdehyde + H+ + NADH → L-Homoserine + NAD+ | cytosol | 1.1.1.3 | ML_bin_33_GM001832 | -
Phosphoglycerate dehydrogenase | 3-Phospho-D-glycerate + NAD+ → 3-Phosphohydroxypyruvate + H+ + NADH | cytosol | 1.1.1.95 | ML_bin_33_GM001074 or ML_bin_33_GM001427 or ML_bin_33_GM001459 | -
Phosphoserine transaminase | 3-Phosphohydroxypyruvate + L-Glutamate → 2-Oxoglutarate + O-Phospho-L-serine | cytosol | 2.6.1.52 | ML_bin_33_GM001458 | -
L-serine deaminase | L-Serine → Ammonium + Pyruvate | cytosol | 4.3.1.15, 4.3.1.17, 4.3.1.19 | ML_bin_33_GM001983 | -
S-2-hydroxyglutarate oxidase | (S)-2-Hydroxyglutarate + O2 → 2-Oxoglutarate + Hydrogen peroxide | cytosol | - | - | -
L-threonine dehydrogenase | NAD+ + L-Threonine → L-2-Amino-3-oxobutanoate + H+ + NADH | cytosol | 1.1.1.103 | ML_bin_33_GM001911 | -